272831.7 (emmamglass/PATHGENN): Pyruvate metabolism
Organism: Neisseria meningitidis FAM18
11 reactions and 14 genes.
The model file names no subsystems; reactions are grouped by the subsystem or pathway that their identifiers have in BiGG, VMH, KEGG or MetaCyc, so a group may be only a fragment of its pathway.
The model names genes by KEGG entries, such as acti:UA75_05545. These are probably homologs, not this organism's own genes.

reaction | equation | compartment | EC | gene rule | PMID
rxn00935_c: (S)-Malate:(acceptor) oxidoreductase | FAD + L-Malate <=> FADH2 + Oxaloacetate | cytosol | 1.1.5.4 | acti:UA75_05545 or nmd:NMBG2136_1998 | -
rxn32421_c: Phosphoenolpyruvate Carboxylase | H2O + CO2 + Phosphoenolpyruvate <=> Phosphate + Oxaloacetate + H+ | cytosol | 4.1.1.31 | nmc:NMC2042 | -
rxn38132_c: (R)-S-Lactoylglutathione methylglyoxal-lyase (isomerizing) | (R)-S-Lactoylglutathione <=> GSH + 2-Oxopropanal | cytosol | 4.4.1.5 | ptd:PTET_a2219 or nmc:NMC1830 | -
rxn33079_c: Glyoxalase Ii | H2O + (R)-S-Lactoylglutathione <=> GSH + H+ + D-Lactate | cytosol | 3.1.2.6 | nmc:NMC2029 or nmp:NMBB_2294 | -
rxn34235_c: D-Lactate Dehydrogenase | D-Lactate + NAD <=> NADH + Pyruvate + H+ | cytosol | 1.1.1.28 | nmp:NMBB_1621 or nmd:NMBG2136_1561 | -
rxn33266_c: ATP:pyruvate, water phosphotransferase | H2O + ATP + Pyruvate => Phosphate + AMP + Phosphoenolpyruvate + 3 H+ | cytosol | 2.7.9.2 | nmc:NMC0561 | -
rxn01667_c: NTP:pyruvate O2-phosphotransferase | NTP + Pyruvate <=> NDP + Phosphoenolpyruvate + H+ | cytosol | 2.7.1.40 | nmc:NMC0074 | -
rxn35452_c: L-Lactate Dehydrogenase (Ferricytochrome) | L-Lactate + 2 Cytochrome c3+ <=> Pyruvate + 2 H+ + 2 Cytochrome c2+ | cytosol | 1.1.2.3 | nme:NMB1377 | -
rxn38862_c: Aldehyde Dehydrogenase | H2O + NAD + 2-Oxopropanal <=> NADH + Pyruvate + 2 H+ | cytosol | 1.2.1.22, 1.2.1.23, 1.2.1.3 | nmc:NMC1942 | -
rxn27983_c: Malate Dehydrogenase (Oxaloacetate Decarboxylating) (Nadp+) | NADP + L-Malate <=> NADPH + CO2 + Pyruvate | cytosol | 1.1.1.40 | nmc:NMC0620 | -
rxn30087_c: (S)-lactaldehyde:NAD+ oxidoreductase | L-Lactaldehyde + H2O + NAD <=> NADH + 2 H+ + L-Lactate | cytosol | 1.2.1.-, 1.2.1.21, 1.2.1.22 | nmc:NMC1942 | -

Genes: nmc:NMC0561, acti:UA75_05545, nmd:NMBG2136_1998, nme:NMB1377, nmc:NMC2042, ptd:PTET_a2219, nmc:NMC1830, nmc:NMC0074, nmp:NMBB_1621, nmd:NMBG2136_1561, nmc:NMC2029, nmp:NMBB_2294, nmc:NMC1942, nmc:NMC0620